# Cardiolipin Biosynthesis CL(i-14:0/15:0/a-17:0/i-24:0) (SMP0312277)

Organism: Mus musculus
Category: Metabolite Pathway / Metabolic

## Summary
Cardiolipin (CL) is an important component of the inner mitochondrial membrane where it constitutes about 20% of the total lipid composition. It is essential for the optimal function of numerous enzymes that are involved in mitochondrial energy metabolism (Wikipedia). Cardiolipin biosynthesis occurs mainly in the mitochondria, but there also exists an alternative synthesis route for CDP-diacylglycerol that takes place in the endoplasmic reticulum. This second route may supplement this pathway. All membrane-localized enzymes are coloured dark green in the image. First, dihydroxyacetone phosphate (or glycerone phosphate) from glycolysis is used by the cytosolic enzyme glycerol-3-phosphate dehydrogenase [NAD(+)] to synthesize sn-glycerol 3-phosphate. Second, the mitochondrial outer membrane enzyme glycerol-3-phosphate acyltransferase esterifies an acyl-group to the sn-1 position of sn-glycerol 3-phosphate to form 1-acyl-sn-glycerol 3-phosphate (lysophosphatidic acid or LPA). Third, the enzyme 1-acyl-sn-glycerol-3-phosphate acyltransferase converts LPA into phosphatidic acid (PA or 1,2-diacyl-sn-glycerol 3-phosphate) by esterifying an acyl-group to the sn-2 position of the glycerol backbone. PA is then transferred to the inner mitochondrial membrane to continue cardiolipin synthesis. Fourth, magnesium-dependent phosphatidate cytidylyltransferase catalyzes the conversion of PA into CDP-diacylglycerol. Fifth, CDP-diacylglycerol--glycerol-3-phosphate 3-phosphatidyltransferase synthesizes phosphatidylglycerophosphate (PGP). Sixth, phosphatidylglycerophosphatase and protein-tyrosine phosphatase dephosphorylates PGP to form phosphatidylglycerol (PG). Last, cardiolipin synthase catalyzes the synthesis of cardiolipin by transferring a phosphatidyl group from a second CDP-diacylglycerol to PG. It requires a divalent metal cation cofactor.

## Reactions among these elements
1. Dihydroxyacetone phosphate + NADH => Glycerol 3-phosphate + NAD; catalysed by Glycerol-3-phosphate dehydrogenase [NAD(+)], cytoplasmic (Gpd1)
2. Isotetradecanoyl-CoA + Glycerol 3-phosphate => Coenzyme A + LysoPA(i-14:0/0:0); catalysed by Glycerol-3-phosphate acyltransferase

## Proteins
Glycerol-3-phosphate dehydrogenase [NAD(+)], cytoplasmic (Gpd1, P13707); Glycerol-3-phosphate dehydrogenase [NAD(+)], cytoplasmic (Gpd1, Q5DTS5); 1-Acyl-sn-glycerol-3-phosphate acyltransferase epsilon (Agpat5, Q9D1E8); 1-acyl-sn-glycerol-3-phosphate acyltransferase epsilon (Agpat5, Q8CGN6); Phosphatidate cytidylyltransferase 2 (Cds2, Q99L43); Phosphatidate cytidylyltransferase 2 (Cds2, Q6NSU1); CDP-diacylglycerol--glycerol-3-phosphate 3-phosphatidyltransferase, mitochondrial (Pgs1, Q8BHF7); CDP-diacylglycerol--glycerol-3-phosphate 3-phosphatidyltransferase, mitochondrial (Pgs1, Q8R4R7); Phosphatidylglycerophosphatase and protein-tyrosine phosphatase 1 (Ptpmt1, Q66GT5); Phosphatidylglycerophosphatase and protein-tyrosine phosphatase 1 (Ptpmt1, Q9D622); Glycerol-3-phosphate acyltransferase; Cardiolipin synthase

## Genes in the diagram
Gpam, Crls1

## Metabolites
CDP-DG(a-17:0/i-24:0); Coenzyme A; Cytidine monophosphate; Cytidine triphosphate; Dihydroxyacetone phosphate; Glycerol 3-phosphate; Hydrogen Ion; Isotetradecanoyl-CoA; LysoPA(i-14:0/0:0); NAD; NADH; Pentadecanoyl-CoA; PG(16:0/16:0); Phosphate; Pyrophosphate; Water

## References
PMID 3027100, PMID 3755721, PMID 3015943, PMID 1721057, PMID 16682971, PMID 16141072